Lipopolysaccharide biosynthesis in Spirochaeta smaragdinae (strain DSM 11293 / JCM 15392 / SEBR 4228)
Subsystem of Path2Models BMID000000140946, a genome-scale metabolic model of Spirochaeta smaragdinae (strain DSM 11293 / JCM 15392 / SEBR 4228). It holds 3 reactions and 2 genes.
The model assigns no subsystems; reactions are grouped by the KEGG pathway of their KEGG reaction, so a group may be only a fragment of its pathway. Arrows are two-way because the pipeline did not curate directions.

1. D-glycero-beta-D-manno-heptose-7-phosphate aldose-ketose-isomerase (MNXR4759_i), EC 5.3.1.28
   sedoheptulose 7-phosphate(2-) <-> D-glycero-beta-D-manno-heptose 7-phosphate  (intracellular)
   Genes: Spirs_3065
   KEGG R05645

2. D-glycero-alpha-D-manno-heptose 7-phosphate aldose-ketose-isomerase (MNXR19003_i), EC 5.3.1.28
   sedoheptulose 7-phosphate(2-) <-> D-glycero-alpha-D-manno-heptose 7-phosphate  (intracellular)
   Genes: Spirs_3065
   KEGG R09769

3. 3-Deoxy-D-manno-octulosonate-8-phosphate 8-phosphohydrolase (MNXR3175_i), EC 3.1.3.45
   phosphate + 3-deoxy-D-manno-octulosonate <-> 8-phosphonato-3-deoxy-D-manno-oct-2-ulosonate(3-) + H2O  (intracellular)
   Genes: MetaCyc_GI0C_4319_MONOMER
   KEGG R03350

Genes: Spirs_3065, MetaCyc_GI0C_4319_MONOMER